lgmncmodiMM904_NADcorrected_1127_MTHFDi (tlawrence3/Tasmanian-Devil): Fatty Acid Metabolism
Organism: Saccharomyces cerevisiae S288C
5 reactions and 5 genes.
The model file names no subsystems; reactions are grouped by the subsystem or pathway that their identifiers have in BiGG, VMH, KEGG or MetaCyc, so a group may be only a fragment of its pathway.

1. Carnitine O aceyltransferase  mitochondrial, EC 2.3.1.7
   O_Acetylcarnitine + Coenzyme_A <-> Acetyl_CoA + L_Carnitine  (mitochondrion)
   Genes: CAT2 [YML042W]

2. Fatty acid synthase  n C80   lumped reaction, EC 2.3.1.85
   Acetyl_CoA + 3 Malonyl_CoA -> 3 CO2 + 4 Coenzyme_A + octanoate n C80  (cytosol)
   Genes: ACB1 [YGR037C] and ACC1 [YNR016C] and (FAS1 [YKL182W] and FAS2 [YPL231W])

3. Fatty acid synthase  n C100, EC 2.3.1.85
   Malonyl_CoA + octanoate n C80 -> CO2 + Coenzyme_A + Decanoate n C100  (cytosol)
   Genes: ACB1 [YGR037C] and ACC1 [YNR016C] and (FAS1 [YKL182W] and FAS2 [YPL231W])

4. Fatty acid synthase  n C120, EC 2.3.1.85
   Decanoate n C100 + Malonyl_CoA -> CO2 + Coenzyme_A + Dodecanoate n C120  (cytosol)
   Genes: ACB1 [YGR037C] and ACC1 [YNR016C] and (FAS1 [YKL182W] and FAS2 [YPL231W])

5. Fatty acid synthase  n C140, EC 2.3.1.85
   Dodecanoate n C120 + Malonyl_CoA -> CO2 + Coenzyme_A + tetradecanoate n C140  (cytosol)
   Genes: ACB1 [YGR037C] and ACC1 [YNR016C] and (FAS1 [YKL182W] and FAS2 [YPL231W])

Genes: CAT2, ACB1, ACC1, FAS1, FAS2